A KEGG organism pathway
Organism: Nostoc sp. NIES-3756 (Prokaryotes > Bacteria > Cyanobacteriota > Nostoc)
Genes are placed on KEGG's reference pathway by orthology. The organism may not use every step.

## Reaction sequence 1
1. GTP => Formamidopyrimidine nucleoside triphosphate. GTP + H2O <=> Formamidopyrimidine nucleoside triphosphate (R00428, EC 3.5.4.16). Catalysed by GTP cyclohydrolase IA: NOS3756_36830, NOS3756_54720.
2. Formamidopyrimidine nucleoside triphosphate => 2,5-Diaminopyrimidine nucleoside triphosphate. Formamidopyrimidine nucleoside triphosphate + H2O <=> 2,5-Diaminopyrimidine nucleoside triphosphate + Formate (R05046, EC 3.5.4.16). Catalysed by GTP cyclohydrolase IA: NOS3756_36830, NOS3756_54720.
3. 2,5-Diaminopyrimidine nucleoside triphosphate <=> 2,5-Diamino-6-(5'-triphosphoryl-3',4'-trihydroxy-2'-oxopentyl)-amino-4-oxopyrimidine (R05048, EC 3.5.4.16). Catalysed by GTP cyclohydrolase IA: NOS3756_36830, NOS3756_54720.
4. 2,5-Diamino-6-(5'-triphosphoryl-3',4'-trihydroxy-2'-oxopentyl)-amino-4-oxopyrimidine => 7,8-Dihydroneopterin 3'-triphosphate. 7,8-Dihydroneopterin 3'-triphosphate + H2O <=> 2,5-Diamino-6-(5'-triphosphoryl-3',4'-trihydroxy-2'-oxopentyl)-amino-4-oxopyrimidine (R04639, EC 3.5.4.16). Catalysed by GTP cyclohydrolase IA: NOS3756_36830, NOS3756_54720.
5. 7,8-Dihydroneopterin 3'-triphosphate => 6-Carboxy-5,6,7,8-tetrahydropterin. 7,8-Dihydroneopterin 3'-triphosphate + H2O <=> 6-Carboxy-5,6,7,8-tetrahydropterin + Acetaldehyde + Triphosphate (R09959, EC 4.1.2.50). Catalysed by 6-pyruvoyltetrahydropterin/6-carboxytetrahydropterin synthase: NOS3756_32170, NOS3756_52780.
6. 6-Carboxy-5,6,7,8-tetrahydropterin => 7-Carboxy-7-carbaguanine. 6-Carboxy-5,6,7,8-tetrahydropterin <=> 7-Carboxy-7-carbaguanine + Ammonia (R10002, EC 4.3.99.3). Catalysed by 7-carboxy-7-deazaguanine synthase: NOS3756_03570.
7. 7-Carboxy-7-carbaguanine => 7-Cyano-7-carbaguanine. 2 ATP + Ammonia + 7-Carboxy-7-carbaguanine <=> 2 AMP + 2 Diphosphate + 7-Cyano-7-carbaguanine (R09978, EC 6.3.4.20). Catalysed by 7-cyano-7-deazaguanine synthase: NOS3756_19520.
8. 7-Cyano-7-carbaguanine => 7-Aminomethyl-7-carbaguanine. 7-Aminomethyl-7-carbaguanine + 2 NADP+ <=> 7-Cyano-7-carbaguanine + 2 NADPH + 2 H+ (R07605, EC 1.7.1.13). Catalysed by 7-cyano-7-deazaguanine reductase: NOS3756_44900.

## Reaction sequence 2 (genes listed for only part of it)
1. GTP => Formamidopyrimidine nucleoside triphosphate. Reaction R00428 (NOS3756_36830, NOS3756_54720), as in step 1 of reaction sequence 1.
2. Formamidopyrimidine nucleoside triphosphate => 2,5-Diaminopyrimidine nucleoside triphosphate. Reaction R05046 (NOS3756_36830, NOS3756_54720), as in step 2 of reaction sequence 1.
3. 2,5-Diaminopyrimidine nucleoside triphosphate => 2,5-Diamino-6-(5'-triphosphoryl-3',4'-trihydroxy-2'-oxopentyl)-amino-4-oxopyrimidine. Reaction R05048 (NOS3756_36830, NOS3756_54720), as in step 3 of reaction sequence 1.
4. 2,5-Diamino-6-(5'-triphosphoryl-3',4'-trihydroxy-2'-oxopentyl)-amino-4-oxopyrimidine => 7,8-Dihydroneopterin 3'-triphosphate. Reaction R04639 (NOS3756_36830, NOS3756_54720), as in step 4 of reaction sequence 1.
5. 7,8-Dihydroneopterin 3'-triphosphate => Dihydroneopterin phosphate. Reaction R04638. No gene is listed for this step.
6. Dihydroneopterin phosphate => 7,8-Dihydroneopterin. Reaction R04621. No gene is listed for this step.
- Alternative to steps 5-6: 7,8-Dihydroneopterin 3'-triphosphate => 7,8-Dihydroneopterin. 7,8-Dihydroneopterin 3'-triphosphate + 3 H2O <=> 7,8-Dihydroneopterin + 3 Orthophosphate (R04620, EC 3.1.3.1). Catalysed by alkaline phosphatase D: NOS3756_07120, NOS3756_11810, NOS3756_30400, NOS3756_40230.
7. 7,8-Dihydroneopterin => 6-(Hydroxymethyl)-7,8-dihydropterin. 7,8-Dihydroneopterin <=> Glycolaldehyde + 6-(Hydroxymethyl)-7,8-dihydropterin (R03504, EC 4.1.2.25). Catalysed by 7,8-dihydroneopterin aldolase/epimerase/oxygenase: NOS3756_51370.
8. 6-(Hydroxymethyl)-7,8-dihydropterin => 6-Hydroxymethyl-7,8-dihydropterin diphosphate. ATP + 6-(Hydroxymethyl)-7,8-dihydropterin <=> AMP + 6-Hydroxymethyl-7,8-dihydropterin diphosphate (R03503, EC 2.7.6.3). Catalysed by 2-amino-4-hydroxy-6-hydroxymethyldihydropteridine diphosphokinase: NOS3756_32750.
9. From the product of step 7: 6-(Hydroxymethyl)-7,8-dihydropterin => Dihydropteroate. 6-(Hydroxymethyl)-7,8-dihydropterin + 4-Aminobenzoate <=> Dihydropteroate + H2O (R03066, EC 2.5.1.15). Catalysed by dihydropteroate synthase: NOS3756_03470.
10. From the product of step 8: 6-Hydroxymethyl-7,8-dihydropterin diphosphate => Dihydropteroate. 6-Hydroxymethyl-7,8-dihydropterin diphosphate + 4-Aminobenzoate <=> Diphosphate + Dihydropteroate (R03067, EC 2.5.1.15). Catalysed by dihydropteroate synthase: NOS3756_03470.
11. Dihydropteroate => Dihydrofolate. ATP + Dihydropteroate + L-Glutamate <=> ADP + Orthophosphate + Dihydrofolate (R02237, EC 6.3.2.12, 6.3.2.17). Catalysed by dihydrofolate synthase / folylpolyglutamate synthase: NOS3756_02640.
12. Dihydrofolate <=> Tetrahydrofolate. Reaction R00936 or R00939. No gene is listed for this step.

## Further reactions
- GTP => 2,5-Diamino-6-(5-phospho-D-ribosylamino)pyrimidin-4(3H)-one. GTP + 4 H2O <=> Formate + 2,5-Diamino-6-(5-phospho-D-ribosylamino)pyrimidin-4(3H)-one + 2 Orthophosphate (R00425, EC 3.5.4.25). Catalysed by 3,4-dihydroxy 2-butanone 4-phosphate synthase / GTP cyclohydrolase II: NOS3756_42110.
- 7,8-Dihydroneopterin 3'-triphosphate => 6-Pyruvoyltetrahydropterin. 7,8-Dihydroneopterin 3'-triphosphate <=> 6-Pyruvoyltetrahydropterin + Triphosphate (R04286, EC 4.2.3.12). Catalysed by 6-pyruvoyltetrahydropterin/6-carboxytetrahydropterin synthase: NOS3756_32170, NOS3756_52780.
- GTP => (8S)-3',8-Cyclo-7,8-dihydroguanosine 5'-triphosphate. GTP + S-Adenosyl-L-methionine + Reduced acceptor <=> (8S)-3',8-Cyclo-7,8-dihydroguanosine 5'-triphosphate + 5'-Deoxyadenosine + L-Methionine + Acceptor (R09394, EC 4.1.99.22). Catalysed by GTP 3',8-cyclase: NOS3756_26080.
- (8S)-3',8-Cyclo-7,8-dihydroguanosine 5'-triphosphate => Precursor Z. (8S)-3',8-Cyclo-7,8-dihydroguanosine 5'-triphosphate + H2O <=> Precursor Z + Diphosphate (R11372, EC 4.6.1.17). Catalysed by cyclic pyranopterin monophosphate synthase: moaC (NOS3756_19030).
- 7,8-Dihydroneopterin => 7,8-Dihydroxanthopterin. 7,8-Dihydroneopterin + Oxygen <=> 7,8-Dihydroxanthopterin + Formate + Glycolaldehyde (R11037, EC 1.13.11.81). Catalysed by 7,8-dihydroneopterin aldolase/epimerase/oxygenase: NOS3756_51370.
- 7,8-Dihydroneopterin <=> 7,8-Dihydromonapterin (R11073, EC 5.1.99.8). Catalysed by 7,8-dihydroneopterin aldolase/epimerase/oxygenase: NOS3756_51370.
- Tetrahydrofolate <=> THF-L-glutamate. ATP + Tetrahydrofolate + L-Glutamate <=> ADP + Orthophosphate + THF-L-glutamate (R00942, EC 6.3.2.17). Catalysed by dihydrofolate synthase / folylpolyglutamate synthase: NOS3756_02640.
- 4a-Hydroxytetrahydrobiopterin => Dihydrobiopterin. 4a-Hydroxytetrahydrobiopterin <=> Dihydrobiopterin + H2O (R04734, EC 4.2.1.96). Catalysed by 4a-hydroxytetrahydrobiopterin dehydratase: phhB (NOS3756_32230).
- Chorismate => 4-Amino-4-deoxychorismate. Chorismate + L-Glutamine <=> 4-Amino-4-deoxychorismate + L-Glutamate (R01716, EC 2.6.1.85). Catalysed by para-aminobenzoate synthetase: NOS3756_00850.
- THF-polyglutamate <=> THF-polyglutamate. ATP + THF-polyglutamate(n) + L-Glutamate <=> ADP + Orthophosphate + THF-polyglutamate(n+1) (R04241, EC 6.3.2.17). Catalysed by dihydrofolate synthase / folylpolyglutamate synthase: NOS3756_02640.

## Other genes on the map
- [EC:3.1.3.1]

## Compounds on the reference map, across all species
GTP; Tetrahydrofolate; 5-Phospho-alpha-D-ribose 1-diphosphate; 4-Hydroxybenzoate; Chorismate; Glycolaldehyde; Dihydrobiopterin; Tetrahydrobiopterin; Dihydrofolate; Folate; 4-Aminobenzoate; Sepiapterin; Dihydropteroate; 5,6,7,8-Tetrahydromethanopterin; 6-(Hydroxymethyl)-7,8-dihydropterin; 2,5-Diamino-6-(5-phospho-D-ribosylamino)pyrimidin-4(3H)-one; Pyrimidodiazepine; 7,8-Dihydrobiopterin; THF-polyglutamate; 6-Pyruvoyltetrahydropterin; 6-Lactoyl-5,6,7,8-tetrahydropterin; 6-Hydroxymethyl-7,8-dihydropterin diphosphate; 7,8-Dihydroneopterin; 7,8-Dihydroneopterin 3'-triphosphate; Formamidopyrimidine nucleoside triphosphate; 2,5-Diaminopyrimidine nucleoside triphosphate; Molybdopterin; Dihydroneopterin phosphate; Neopterin; 7,8-Dihydromethanopterin; 2,5-Diamino-6-(5'-triphosphoryl-3',4'-trihydroxy-2'-oxopentyl)-amino-4-oxopyrimidine; Biopterin; THF-L-glutamate; 4-Amino-4-deoxychorismate; 4a-Hydroxytetrahydrobiopterin; 7-Cyano-7-carbaguanine; 7-Aminomethyl-7-carbaguanine; Molybdoenzyme molybdenum cofactor; Precursor Z; Tetrahydrosarcinapterin; Adenylated molybdopterin; Guanylyl molybdenum cofactor; 6-Carboxy-5,6,7,8-tetrahydropterin; 7-Carboxy-7-carbaguanine; L-threo-Tetrahydrobiopterin; 4-(beta-D-Ribofuranosyl)aniline 5'-phosphate; N-[(7,8-Dihydropterin-6-yl)methyl]-4-(beta-D-ribofuranosyl)aniline 5'-phosphate; 7,8-Dihydroneopterin 2'-phosphate; 7,8-Dihydroneopterin 2',3'-cyclic phosphate; 5,6,7,8-Tetrahydromonapterin; 7,8-Dihydromonapterin; 7,8-Dihydroxanthopterin; 7,8-Dihydromonapterin 3'-triphosphate; 4-(beta-D-Ribofuranosyl)phenol 5'-phosphate; (8S)-3',8-Cyclo-7,8-dihydroguanosine 5'-triphosphate; Cytidylyl molybdenum cofactor; Thio-molybdenum cofactor; 6-(1'-Hydroxy-2'-oxopropyl)-tetrahydropterin

This pathway is Folate biosynthesis - Nostoc sp. NIES-3756.
KEGG pathway non00790
Class: Metabolism > Metabolism of cofactors and vitamins

## Modules complete in this genome
- Molybdenum cofactor biosynthesis, GTP => molybdenum cofactor (M00880)
- PreQ1 biosynthesis, GTP => 7-Aminomethyl-7-deazaguanine (M00988)

## Related pathways
- Purine metabolism; Phenylalanine, tyrosine and tryptophan biosynthesis; One carbon pool by folate; Methane metabolism
